Alanine and Aspartate Metabolism in Bacteroides thetaiotaomicron VPI 5482
Subsystem of EMBL GEMs Bacteroides thetaiotaomicron VPI 5482, a genome-scale metabolic model of Bacteroides thetaiotaomicron VPI 5482. It holds 8 reactions and 13 genes.
The model file names no subsystems; reactions are grouped by the subsystem or pathway that their identifiers have in BiGG, VMH, KEGG or MetaCyc, so a group may be only a fragment of its pathway.

reaction | equation | compartment | EC | gene rule | PMID
ALAR: Alanine racemase | L-Alanine <-> D-Alanine | cytosol | 5.1.1.1 | NP_813012.2 | -
ALATA_L: L-alanine transaminase | 2-Oxoglutarate + L-Alanine <-> L-Glutamate + Pyruvate | cytosol | 2.6.1.2 | NP_810389.1 or NP_812287.1 or NP_812631.1 | -
ASPTA: Aspartate transaminase | 2-Oxoglutarate + L-Aspartate <-> L-Glutamate + Oxaloacetate | cytosol | 2.6.1.1 | NP_809460.1 or NP_810389.1 or NP_810631.1 or NP_811328.1 or NP_812287.1 or NP_812846.1 | -
ASNNpp: L-asparaginase | L-Asparagine + H2O -> L-Aspartate + Ammonium | periplasm | 3.5.1.38 | NP_809439.1 or NP_811669.1 | -
ASNN: L-asparaginase | L-Asparagine + H2O -> L-Aspartate + Ammonium | cytosol | 3.5.1.38 | NP_809439.1 or NP_811669.1 | -
ASNS1: Asparagine synthase (glutamine-hydrolysing) | L-Aspartate + ATP + L-Glutamine + H2O -> AMP + L-Asparagine + L-Glutamate + H+ + Diphosphate | cytosol | 6.3.5.4 | NP_809464.1 | -
ASNS2: Asparagine synthetase | L-Aspartate + ATP + Ammonium -> AMP + L-Asparagine + H+ + Diphosphate | cytosol | 6.3.1.1 | NP_811042.1 | -
ASPT: L-aspartase | L-Aspartate -> Fumarate + Ammonium | cytosol | 4.3.1.1 | NP_811667.1 | -

Genes: NP_813012.2, NP_810389.1, NP_812287.1, NP_812631.1, NP_809439.1, NP_811669.1, NP_809464.1, NP_811042.1, NP_811667.1, NP_809460.1, NP_810631.1, NP_811328.1, NP_812846.1